One subsystem of lane121s003995_shovill (franciscozorrilla/soil_auxo), a genome-scale metabolic model of an organism or community that the file does not name: 5 reactions and 3 genes.
The model file names no subsystems; reactions are grouped by the subsystem or pathway that their identifiers have in BiGG, VMH, KEGG or MetaCyc, so a group may be only a fragment of its pathway.

reaction | equation | compartment | EC | gene rule | PMID
Acyl-CoA dehydrogenase (butanoyl-CoA) | Crotonoyl-CoA + H+ + NADH → Butanoyl-CoA + NAD+ | cytosol | 1.3.1.44, 1.3.1.9, 1.3.99.2 | contig00001_694 or contig00007_139 | -
Acyl-CoA dehydrogenase (hexanoyl-CoA) | H+ + Trans-Hex-2-enoyl-CoA + NADH ⇌ Hexanoyl-CoA (n-C6:0CoA) + NAD+ | cytosol | 1.3.1.44 | contig00001_694 | -
Acyl-CoA dehydrogenase (octanoyl-CoA) | NAD+ + Octanoyl-CoA (n-C8:0CoA) ⇌ H+ + NADH + Trans-Oct-2-enoyl-CoA | cytosol | 1.3.99.3 | contig00001_694 | -
Fatty acid  CoA ligase  tetradecanoate | ATP + CoA + Tetradecanoate (n-C14:0) → AMP + Diphosphate + Tetradecanoyl-CoA (n-C14:0CoA) | cytosol | - | contig00027_29 | -
Acyl-CoA dehydrogenase (tetradecanoyl-CoA) | NAD+ + Tetradecanoyl-CoA (n-C14:0CoA) ⇌ H+ + NADH + Trans-Tetradec-2-enoyl-CoA | cytosol | 1.3.99.3 | contig00001_694 | -

Subsystem: Fatty Acid Degradation